One subsystem of Arabidopsis (sysbiolux/ISB705MetabolicNetworkModeling), a genome-scale metabolic model of Arabidopsis thaliana: 15 reactions and 26 genes.
The model file names no subsystems; reactions are grouped by the subsystem or pathway that their identifiers have in BiGG, VMH, KEGG or MetaCyc, so a group may be only a fragment of its pathway.

reaction | equation | compartment | EC | gene rule | PMID
Tetrahydrofolate:L-glutamate gamma-ligase (ADP-forming) | Orthophosphate + ADP + Tetrahydrofolyl-[Glu](2) <=> ATP + L-Glutamate + Tetrahydrofolate | cytoplasm | - | GLA1 | -
chorismate:L-glutamine aminotransferase | L-Glutamate + 4-Amino-4-deoxychorismate <=> L-Glutamine + Chorismate | cytoplasm | - | emb1997 | -
7,8-dihydropteroate:L-glutamate ligase (ADP-forming) | Orthophosphate + ADP + Dihydrofolate <=> ATP + L-Glutamate + Dihydropteroate | cytoplasm | - | - | -
2-amino-4-hydroxy-6-hydroxymethyl-7,8-dihydropteridine:4-aminobenzoate 2-amino-4-hydroxydihydropteridine-6-methenyltransferase | 2-Amino-4-hydroxy-6-hydroxymethyl-7,8-dihydropteridine + 4-Aminobenzoate <=> H2O + Dihydropteroate | cytoplasm | - | - | -
2-amino-4-hydroxy-6-hydroxymethyl-7,8-dihydropteridine-diphosphate:4-aminobenzoate 2-amino-4-hydroxydihydropteridine-6-methenyltransferase | Diphosphate + Dihydropteroate <=> 4-Aminobenzoate + 2-Amino-7,8-dihydro-4-hydroxy-6-(diphosphooxymethyl)pteridine | cytoplasm | - | AT4G30000 | -
4-amino-4-deoxychorismate pyruvate-lyase | H+ + Pyruvate + 4-Aminobenzoate <=> 4-Amino-4-deoxychorismate | cytoplasm | - | ADCL | -
ATP:2-amino-4-hydroxy-6-hydroxymethyl-7,8-dihydropteridine | ATP + 2-Amino-4-hydroxy-6-hydroxymethyl-7,8-dihydropteridine <=> 2 H+ + AMP + 2-Amino-7,8-dihydro-4-hydroxy-6-(diphosphooxymethyl)pteridine | cytoplasm | - | AT4G30000 | -
Aminoacyl-tRNA aminoacylhydrolase | 2 H+ + 3 Tetrahydrofolyl-[Glu](n) <=> 3 Tetrahydrofolate + Poly-L-glutamate | cytoplasm | - | GGH3 or GGH2 | -
2,5-Diaminopyrimidine nucleoside triphosphate mutase | 2,5-Diamino-6-(5'-triphosphoryl-3',4'-trihydroxy-2'-oxopentyl)- <=> 2,5-Diaminopyrimidine nucleoside triphosphate | cytoplasm | - | AT3G07270 | -
formamidopyrimidine nucleoside triphosphate amidohydrolase | 2 H+ + Formate + 2,5-Diaminopyrimidine nucleoside triphosphate <=> H2O + Formamidopyrimidine nucleoside triphosphate | cytoplasm | - | AT3G07270 | -
GTP 8,9-hydrolase | Formamidopyrimidine nucleoside triphosphate <=> H2O + H+ + GTP | cytoplasm | - | AT3G07270 | -
2-Amino-4-hydroxy-6-(erythro-1,2,3-trihydroxypropyl) | 2,5-Diamino-6-(5'-triphosphoryl-3',4'-trihydroxy-2'-oxopentyl)- <=> H2O + 2-Amino-4-hydroxy-6-(erythro-1,2,3-trihydroxypropyl)dihydropteridine | cytoplasm | - | AT3G07270 | -
1-(5-Phosphoribosyl)-5-amino-4-carboxyimidazole:L-aspartate ligase | H2O + 2-Amino-4-hydroxy-6-(erythro-1,2,3-trihydroxypropyl)dihydropteridine <=> H+ + Diphosphate + Dihydroneopterin phosphate | cytoplasm | - | UVH6 or (emb2411 and AT1G27880) or (RECQ4A and emb1507 and AT2G01440 and LOS4 and XPB2) or RECQL2 or FANCM or emb1688 or AT1G79890 or CHR5 or AT2G33730 or RAD54 or AT5G51280 or AT5G61140 or AT5G67630 | -
1-(5-Phosphoribosyl)-5-amino-4-carboxyimidazole:L-aspartate ligase | H2O + Dihydroneopterin phosphate <=> Orthophosphate + 2-Amino-4-hydroxy-6-(D-erythro-1,2,3-trihydroxypropyl)-7,8- | cytoplasm | - | UVH6 or (emb2411 and AT1G27880) or (RECQ4A and emb1507 and AT2G01440 and LOS4 and XPB2) or RECQL2 or FANCM or emb1688 or AT1G79890 or CHR5 or AT2G33730 or RAD54 or AT5G51280 or AT5G61140 or AT5G67630 | -
2-amino-4-hydroxy-6-(D-erythro-1,2,3-trihydroxypropyl)-7,8-dihydropteridine glycolaldehyde-lyase | 2-Amino-4-hydroxy-6-(D-erythro-1,2,3-trihydroxypropyl)-7,8- <=> 2-Amino-4-hydroxy-6-hydroxymethyl-7,8-dihydropteridine + Glycolaldehyde | cytoplasm | - | FOLB1 | -

Genes: AT3G07270, GLA1, emb1997, AT4G30000, FOLB1, GGH3, GGH2, UVH6, emb2411, AT1G27880, RECQ4A, emb1507, AT2G01440, LOS4, XPB2, RECQL2, FANCM, emb1688, AT1G79890, CHR5, AT2G33730, RAD54, AT5G51280, AT5G61140, AT5G67630, ADCL

Subsystem: Folate biosynthesis